A KEGG organism pathway
Organism: Mycoplasmopsis canis LV (Prokaryotes > Bacteria > Mycoplasmatota > Mycoplasmopsis)
The steps and any description are KEGG's general ones. This genome's genes are matched to them by orthology.

[Reactions]
- Enzyme N6-(dihydrolipoyl)lysine => Enzyme N6-(lipoyl)lysine. Enzyme N6-(dihydrolipoyl)lysine + NAD+ <=> Enzyme N6-(lipoyl)lysine + NADH + H+ (R07618, EC 1.8.1.4). Catalysed by dihydrolipoyl dehydrogenase: AAW50_01890.
- 4-Trimethylammoniobutanal => 4-Trimethylammoniobutanoate. 4-Trimethylammoniobutanal + NAD+ + H2O <=> 4-Trimethylammoniobutanoate + NADH + H+ (R03283, EC 1.2.1.3). Catalysed by aldehyde dehydrogenase (NAD+): AAW50_02500.

This pathway is Lysine degradation - Mycoplasmopsis canis LV.
KEGG pathway mcas00310
Class: Metabolism > Amino acid metabolism
